1,3-dimethylbenzene degradation to 3-methylbenzoate in an organism or community that the file does not name
Subsystem of HB (cumbof/muODE), a genome-scale metabolic model of an organism or community that the file does not name. It holds 9 reactions and 2 genes.

1. 4-hydroxybenzaldehyde:NAD+ oxidoreductase (rxn00957_c0), EC 1.2.1.28
   H2O + NAD + p-Hydroxybenzaldehyde <-> 2 H+ + NADH + 4-Hydroxybenzoate  (cytosol)
   Genes: DS996851_1_46
   KEGG R01293; MetaNetX MNXR105209

2. Benzaldehyde:NAD+ oxidoreductase (rxn01032_c0), EC 1.2.1.28
   H2O + NAD + Benzaldehyde <-> 2 H+ + NADH + Benzoate  (cytosol)
   Genes: DS996851_1_46
   KEGG R01419, R01486; MetaNetX MNXR96365

3. Phenylethylalcohol:NAD+ oxidoreductase (rxn01902_c0), EC 1.1.1.1
   NAD + 2-phenylethanol <-> H+ + NADH + alpha-Tolualdehyde  (cytosol)
   Genes: DS996846_1_111
   KEGG R02611; MetaNetX MNXR95722

4. 4-Hydroxyphenylethanol:NAD+ oxidoreductase (rxn02996_c0), EC 1.1.1.1
   NAD + Tyrosol <-> H+ + NADH + 4-Hydroxyphenylacetaldehyde  (cytosol)
   Genes: DS996846_1_111
   KEGG R04304; MetaNetX MNXR108795

5. p-Methylbenzaldehyde:NADP+ oxidoreductase (rxn03601_c0), EC 1.2.1.7
   H2O + NADP + p-Tolualdehyde <-> 2 H+ + NADPH + Toluate  (cytosol)
   Genes: DS996851_1_46
   KEGG R05289; MetaNetX MNXR109459

6. rxn03934 (rxn03934_c0), EC 1.2.1.7
   H2O + NADP + o-Tolualdehyde <-> 2 H+ + NADPH + o-Toluate  (cytosol)
   Genes: DS996851_1_46
   KEGG R05663; MetaNetX MNXR109745

7. rxn03935 (rxn03935_c0), EC 1.2.1.7
   H2O + NADP + m-Tolualdehyde <-> 2 H+ + NADPH + m-toluate  (cytosol)
   Genes: DS996851_1_46
   KEGG R05664; MetaNetX MNXR109746

8. Benzaldehyde dehydrogenase (rxn12781_c0), EC 1.2.1.7
   H2O + NAD + m-Tolualdehyde <-> 2 H+ + NADH + m-toluate  (cytosol)
   Genes: DS996851_1_46
   MetaNetX MNXR94915

9. 3-hydroxybenzaldehyde:NAD+ oxidoreductase (rxn07482_c0), EC 1.2.1.28
   H2O + NAD + 3-Hydroxybenzaldehyde <-> 2 H+ + NADH + 3-Hydroxybenzoate  (cytosol)
   Genes: DS996851_1_46
   KEGG R07667; MetaNetX MNXR111262

Genes: DS996851_1_46, DS996846_1_111